Inositol phosphate metabolism in Enterococcus faecalis
Subsystem of Enterococcus_faecalis (RamanLab/Metabolic-Modelling-of-the-ISS-Microbiome), a genome-scale metabolic model of Enterococcus faecalis. It holds 4 reactions and 3 genes.
The model file names no subsystems; reactions are grouped by the subsystem or pathway that their identifiers have in BiGG, VMH, KEGG or MetaCyc, so a group may be only a fragment of its pathway.

1. 1D-myo-Inositol 1-phosphate phosphohydrolase, EC 3.1.3.25
   H2O + Inositol 1-phosphate -> Phosphate + L-Inositol  (cytosol)
   Genes: EA94_RS05890

2. 5-Deoxy-glucuranate isomerase, EC 5.3.1.-
   5-Deoxy glucuronic acid <-> DKH  (cytosol)
   Genes: EA94_RS05300

3. 1D-myo-Inositol 4-phosphate phosphohydrolase, EC 3.1.3.25
   H2O + Inositol 4-phosphate -> Phosphate + L-Inositol  (cytosol)
   Genes: EA94_RS05890

4. 2,4,6/3,5-Pentahydroxycyclohexanone hydro-lyase, EC 4.2.1.44
   2-Inosose -> H2O + DKDI  (cytosol)
   Genes: EA94_RS05280

Genes: EA94_RS05890, EA94_RS05300, EA94_RS05280